One subsystem of SRR9220579.asm1 (Gibbons-Lab/2021_microbiome_course_data), a genome-scale metabolic model of an organism or community that the file does not name: 4 reactions and 4 genes.
The model file names no subsystems; reactions are grouped by the subsystem or pathway that their identifiers have in BiGG, VMH, KEGG or MetaCyc, so a group may be only a fragment of its pathway.

1. D Amino acid dehydrogenase  phe D
   Flavin adenine dinucleotide oxidized + H2O + D-phenylalanine + 2 H+ -> Flavin adenine dinucleotide reduced + Ammonium + Phenylpyruvate  (cytosol)
   Genes: k141_1452_5

2. Phenylpyruvate:oxygen oxidoreductase (hydroxylating,decarboxylating), EC 1.13.11.27
   O2 + Phenylpyruvate -> 2-Hydroxyphenylacetate + CO2  (cytosol)
   Genes: k141_1032_14 or k141_154_7
   Rhea 31107, 31108; KEGG R01372; MetaNetX MNXR126511

3. L-Phenylalanine carboxy-lyase, EC 4.1.1.28, 4.1.1.53
   H+ + L-Phenylalanine -> CO2 + Phenethylamine  (cytosol)
   Genes: k141_1830_30
   Rhea 19717, 19718; KEGG R00699; MetaNetX MNXR102650

4. Phenethylamine oxidase, EC 1.4.3.21, 1.4.3.22, 1.4.3.4, 1.4.3.6
   H2O + O2 + Phenethylamine -> Hydrogen peroxide + Ammonium + Phenylacetaldehyde  (cytosol)
   Rhea 25265, 25266; KEGG R02613; MetaNetX MNXR102461

Genes: k141_1452_5, k141_1830_30, k141_1032_14, k141_154_7

Subsystem: Phenylalanine metabolism